Metabolite Repair in an organism or community that the file does not name
Subsystem of SRR9206366.asm1 (Gibbons-Lab/2021_microbiome_course_data), a genome-scale metabolic model of an organism or community that the file does not name. It holds 8 reactions and 1 gene.
The model file names no subsystems; reactions are grouped by the subsystem or pathway that their identifiers have in BiGG, VMH, KEGG or MetaCyc, so a group may be only a fragment of its pathway.

1. NADH hydratase
   H2O + Nicotinamide adenine dinucleotide - reduced -> (R)-NADHX  (cytosol)
   Genes: k141_38_12 (can also be spontaneous)

2. NADHX epimerase
   Adenosine 5'-(3-{5-[(2S)-5-carbamoyl-2-hydroxy-3,4-dihydropyridin-1-yl]-5-deoxy-?-D-ribofuranosyl} dihydrogen diphosphate) <-> (R)-NADHX  (cytosol)

3. NADH hydratase
   H2O + Nicotinamide adenine dinucleotide - reduced -> Adenosine 5'-(3-{5-[(2S)-5-carbamoyl-2-hydroxy-3,4-dihydropyridin-1-yl]-5-deoxy-?-D-ribofuranosyl} dihydrogen diphosphate)  (cytosol)
   Genes: k141_38_12 (can also be spontaneous)

4. NADHX dehydratase
   ADP + Adenosine 5'-(3-{5-[(2S)-5-carbamoyl-2-hydroxy-3,4-dihydropyridin-1-yl]-5-deoxy-?-D-ribofuranosyl} dihydrogen diphosphate) -> AMP + H+ + Nicotinamide adenine dinucleotide - reduced + Phosphate  (cytosol)

5. NADPH hydratase
   H2O + Nicotinamide adenine dinucleotide phosphate - reduced -> (R)-NADPHX  (cytosol)
   Genes: k141_38_12 (can also be spontaneous)

6. NADPHX epimerase
   (R)-NADPHX <-> (S)-NADPHX  (cytosol)

7. NADPHX dehydratase
   ADP + (S)-NADPHX -> AMP + H+ + Nicotinamide adenine dinucleotide phosphate - reduced + Phosphate  (cytosol)

8. NADPH hydratase
   H2O + Nicotinamide adenine dinucleotide phosphate - reduced -> (S)-NADPHX  (cytosol)
   Genes: k141_38_12 (can also be spontaneous)